Pathway: Polyketide sugar unit biosynthesis - Saccharolobus islandicus LAL14/1
KEGG pathway sic00523
Organism: Saccharolobus islandicus LAL14/1 (Prokaryotes > Archaea > Thermoproteota > Saccharolobus)
Projected from a reference pathway through KEGG orthologs, so not all of it need apply to this organism.
Class: Metabolism > Metabolism of terpenoids and polyketides

[dTDP-L-Rha biosynthesis, Glc-1P => dTDP-L-Rha (module M00793, complete in this genome)]
Step 1: D-Glucose 1-phosphate => dTDP-glucose. dTTP + D-Glucose 1-phosphate <=> Diphosphate + dTDP-glucose (R02328, EC 2.7.7.24). Catalysed by glucose-1-phosphate thymidylyltransferase: SiL_0867, SiL_1613; UDP-N-acetylglucosamine diphosphorylase / glucose-1-phosphate thymidylyltransferase / UDP-N-acetylgalactosamine diphosphorylase / glucosamine-1-phosphate N-acetyltransferase / galactosamine-1-phosphate N-acetyltransferase: SiL_1256.
Step 2: dTDP-glucose => dTDP-4-oxo-6-deoxy-D-glucose. dTDP-glucose <=> dTDP-4-oxo-6-deoxy-D-glucose + H2O (R06513, EC 4.2.1.46). Catalysed by dTDP-glucose 4,6-dehydratase: SiL_0868.
Step 3: dTDP-4-oxo-6-deoxy-D-glucose <=> dTDP-4-dehydro-beta-L-rhamnose (R06514, EC 5.1.3.13). Catalysed by dTDP-4-dehydrorhamnose 3,5-epimerase: SiL_0760, SiL_0761, SiL_0832, SiL_0865.
Step 4: dTDP-4-dehydro-beta-L-rhamnose => dTDP-L-rhamnose. dTDP-L-rhamnose + NADP+ <=> dTDP-4-dehydro-beta-L-rhamnose + NADPH + H+ (R02777, EC 1.1.1.133). Catalysed by dTDP-4-dehydrorhamnose reductase: SiL_0866, SiL_2618.

[Compounds on the reference map, across all species]
D-Glucose 1-phosphate; dTDP-4-dehydro-beta-L-rhamnose; dTDP-glucose; dTDP-6-deoxy-beta-L-talose; dTDP-L-rhamnose; dTDP-4-amino-4,6-dideoxy-D-glucose; dTDP-D-glucuronate; dTDP-3,4-dioxo-2,6-dideoxy-D-glucose; dTDP-D-fucose; dTDP-4-dimethylamino-4,6-dideoxy-5-C-methyl-D-allose; dTDP-4-oxo-5-C-methyl-L-rhamnose; dTDP-4-amino-4,6-dideoxy-5-C-methyl-D-allose; dTDP-4-oxo-6-deoxy-D-glucose; dTDP-3-oxo-6-deoxy-D-glucose; dTDP-3-oxo-4,6-dideoxy-D-glucose; dTDP-3-amino-3,4,6-trideoxy-D-glucose; dTDP-D-desosamine; dTDP-6-deoxy-D-allose; dTDP-3-methyl-4-oxo-2,6-dideoxy-L-allose; dTDP-L-mycarose; Maltol; dTDP-L-megosamine; dTDP-L-olivose; dTDP-L-oleandrose; dTDP-4-oxo-2,6-dideoxy-D-glucose; dTDP-3-amino-3,6-dideoxy-D-glucose; dTDP-4-oxo-6-deoxy-D-allose; dTDP-4-oxo-2,6-dideoxy-L-mannose; dTDP-4-oxo-2,6-dideoxy-D-allose; dTDP-D-mycaminose; dTDP-3-amino-2,3,6-trideoxy-4-keto-D-glucose; dTDP-5-dimethyl-L-lyxose; dTDP-3-oxo-2,6-dideoxy-D-glucose; dTDP-2,6-dideoxy-D-kanosamine; dTDP-D-angolosamine; dTDP-4-oxo-2,3,6-trideoxy-D-glucose; dTDP-4-amino-2,3,4,6-tetradeoxy-D-glucose; dTDP-D-forosamine; dTDP-3-methyl-4-oxo-2,6-dideoxy-D-glucose; dTDP-3-amino-3,6-dideoxy-alpha-D-galactopyranose; dTDP-3-dimethylamino-3,6-dideoxy-alpha-D-galactopyranose; dTDP-3-dehydro-6-deoxy-alpha-D-galactopyranose; dTDP-3-acetamido-3,6-dideoxy-alpha-D-galactopyranose; dTDP-alpha-D-fucofuranose; dTDP-3-O-methyl-4-oxo-2,6-dideoxy-L-mannose; dTDP-3-N,N-dimethylamino-2,3,6-trideoxy-4-keto-D-glucose; dTDP-3-N,N-dimethylamino-4-oxo-2,3,6-trideoxy-L-allose; dTDP-4-hydroxyamino-4,6-dideoxy-alpha-D-glucose; dTDP-4-deoxy-4-thio-alpha-D-digitoxose; dTDP-3-O-methyl-beta-L-rhamnose; dTDP-4-oxo-alpha-D-xylose; dTDP-4-oxo-2-deoxy-alpha-D-pentos-2-ene; dTDP-4-oxo-2-deoxy-beta-L-xylose; dTDP-4-amino-2,4-dideoxy-beta-L-xylose; dTDP-4-methylamino-2,4-dideoxy-beta-L-xylose; dTDP-4-ethylamino-3-O-methyl-2,4-dideoxy-L-threo-pentopyranose; dTDP-3-methyl-4-oxo-alpha-D-ribopyranose; dTDP-madurosamine

[Modules complete in this genome]
dTDP-L-Rha biosynthesis, Glc-1P => dTDP-L-Rha (M00793)

[Related pathways]
Novobiocin biosynthesis; Amino sugar and nucleotide sugar metabolism; Streptomycin biosynthesis
